A KEGG organism pathway
Organism: Kaistella antarctica (Prokaryotes > Bacteria > Bacteroidota > Kaistella)
Genes are placed on KEGG's reference pathway by orthology. The organism may not use every step.
Only part of this genome's gene assignments is listed here. (part 5 of 5)

Further reactions:
- Thiamin diphosphate <=> Thiamin triphosphate. Thiamin diphosphate + ADP <=> Thiamin triphosphate + AMP (R11319, EC 2.7.4.3). Catalysed by adenylate kinase: adk.
- 2-Polyprenyl-6-methoxy-1,4-benzoquinone <=> 2-Polyprenyl-3-methyl-6-methoxy-1,4-benzoquinone. 2-Polyprenyl-6-methoxy-1,4-benzoquinone + S-Adenosyl-L-methionine <=> 2-Polyprenyl-3-methyl-6-methoxy-1,4-benzoquinone + S-Adenosyl-L-homocysteine (R08774). Catalysed by demethylmenaquinone methyltransferase / 2-methoxy-6-polyprenyl-1,4-benzoquinol methylase: ubiE_2.
- meso-2,6-Diaminoheptanedioate <=> UDP-N-acetylmuramoyl-L-alanyl-gamma-D-glutamyl-meso-2,6-diaminopimelate. ATP + UDP-N-acetylmuramoyl-L-alanyl-D-glutamate + meso-2,6-Diaminoheptanedioate <=> ADP + Orthophosphate + UDP-N-acetylmuramoyl-L-alanyl-gamma-D-glutamyl-meso-2,6-diaminopimelate (R02788, EC 6.3.2.13). Catalysed by UDP-N-acetylmuramoyl-L-alanyl-D-glutamate--2,6-diaminopimelate ligase: murE (NCTC13489_02237).
- UDP-N-acetylmuramoyl-L-alanyl-gamma-D-glutamyl-meso-2,6-diaminopimelate <=> UDP-N-acetylmuramoyl-L-alanyl-D-glutamyl-6-carboxy-L-lysyl-D-alanyl-D-alanine. ATP + UDP-N-acetylmuramoyl-L-alanyl-gamma-D-glutamyl-meso-2,6-diaminopimelate + D-Alanyl-D-alanine <=> ADP + Orthophosphate + UDP-N-acetylmuramoyl-L-alanyl-D-glutamyl-6-carboxy-L-lysyl-D-alanyl-D-alanine (R04617, EC 6.3.2.10). Catalysed by Alr-MurF fusion protein: alr_2 (NCTC13489_02173); UDP-N-acetylmuramoyl-tripeptide--D-alanyl-D-alanine ligase: murF (NCTC13489_00100).
- UDP-N-acetylmuramoyl-L-alanyl-D-glutamyl-6-carboxy-L-lysyl-D-alanyl-D-alanine <=> Undecaprenyl-diphospho-N-acetylmuramoyl-L-alanyl-D-glutamyl-meso-2,6-diaminopimeloyl-D-alanyl-D-alanine. UDP-N-acetylmuramoyl-L-alanyl-D-glutamyl-6-carboxy-L-lysyl-D-alanyl-D-alanine + di-trans,poly-cis-Undecaprenyl phosphate <=> UMP + Undecaprenyl-diphospho-N-acetylmuramoyl-L-alanyl-D-glutamyl-meso-2,6-diaminopimeloyl-D-alanyl-D-alanine (R05630, EC 2.7.8.13). Catalysed by phospho-N-acetylmuramoyl-pentapeptide-transferase: mraY (NCTC13489_02236).
- Undecaprenyl-diphospho-N-acetylmuramoyl-L-alanyl-D-glutamyl-meso-2,6-diaminopimeloyl-D-alanyl-D-alanine <=> Undecaprenyl-diphospho-N-acetylmuramoyl-(N-acetylglucosamine)-L-alanyl-D-glutamyl-meso-2,6-diaminopimeloyl-D-alanyl-D-alanine. Undecaprenyl-diphospho-N-acetylmuramoyl-L-alanyl-D-glutamyl-meso-2,6-diaminopimeloyl-D-alanyl-D-alanine + UDP-N-acetyl-alpha-D-glucosamine <=> Undecaprenyl-diphospho-N-acetylmuramoyl-(N-acetylglucosamine)-L-alanyl-D-glutamyl-meso-2,6-diaminopimeloyl-D-alanyl-D-alanine + UDP (R05032, EC 2.4.1.227). Catalysed by UDP-N-acetylglucosamine--N-acetylmuramyl-(pentapeptide) pyrophosphoryl-undecaprenol N-acetylglucosamine transferase: murG (NCTC13489_02233).
- Cellobiose <=> D-Glucose. Cellobiose + H2O <=> 2 D-Glucose (R00306, EC 3.2.1.21). Catalysed by beta-glucosidase: bglX.
- Cellodextrin <=> Cellobiose. Cellodextrin + (n-2) H2O <=> (n-2) D-Glucose + Cellobiose (R02887, EC 3.2.1.21). Catalysed by beta-glucosidase: bglX.
- beta-D-Glucoside <=> D-Glucose. beta-D-Glucoside + H2O <=> D-Glucose + ROH (R03527, EC 3.2.1.21). Catalysed by beta-glucosidase: bglX.
- D-Glucuronolactone <=> D-Glucarate. D-Glucuronolactone + NAD+ + 2 H2O <=> D-Glucarate + NADH + H+ (R02957, EC 1.2.1.3). Catalysed by aldehyde dehydrogenase (NAD+): calB, aldA.
- Indole-3-acetaldehyde <=> Indole-3-acetate. Indole-3-acetaldehyde + NAD+ + H2O <=> Indole-3-acetate + NADH + H+ (R02678, EC 1.2.1.3). Catalysed by aldehyde dehydrogenase (NAD+): calB, aldA.
- Phenylacetyl-CoA <=> Phenylacetic acid. Phenylacetyl-CoA + H2O <=> Phenylacetic acid + CoA (R09840, EC 3.1.2.-). Catalysed by acyl-CoA thioesterase: paaI (NCTC13489_02617).
- 3-Hydroxyanthranilate <=> Cinnavalininate. 2 3-Hydroxyanthranilate + 4 Oxygen <=> Cinnavalininate + 2 Superoxide + 2 Hydrogen peroxide + 2 H+ (R02670, EC 1.11.1.6). Catalysed by catalase: katE (NCTC13489_00381), katA_1 (NCTC13489_01290), katA_2 (NCTC13489_02391).
- Nicotinate D-ribonucleotide <=> Nicotinate. Nicotinate D-ribonucleotide + Diphosphate + ADP + Orthophosphate <=> Nicotinate + 5-Phospho-alpha-D-ribose 1-diphosphate + ATP + H2O + H+ (R01724, EC 6.3.4.21). Catalysed by nicotinate phosphoribosyltransferase: pncB2 (NCTC13489_01749).
- Nicotinate D-ribonucleotide <=> Nicotinate D-ribonucleoside. Nicotinate D-ribonucleotide + H2O <=> Nicotinate D-ribonucleoside + Orthophosphate (R03346, EC 3.1.3.5). Catalysed by 5'-nucleotidase: yfkN_1, yfkN_2; 5'/3'-nucleotidase: surE.
- Nicotinate D-ribonucleoside <=> Nicotinate. Nicotinate D-ribonucleoside + Orthophosphate <=> Nicotinate + alpha-D-Ribose 1-phosphate + H+ (R02295, EC 2.4.2.1). Catalysed by purine-nucleoside phosphorylase: punA; purine-nucleoside phosphorylase: deoD.
- NAD+ <=> NADP+. ATP + NAD+ <=> ADP + NADP+ (R00104, EC 2.7.1.23). Catalysed by NAD+ kinase: ppnK (NCTC13489_02263).
- NAD+ <=> Nicotinamide. NAD+ + Histone N6-acetyl-L-lysine + H2O <=> Nicotinamide + Histone-L-lysine + O-Acetyl-ADP-ribose + H+ (R10633, EC 2.3.1.286). Catalysed by NAD-dependent protein deacetylase/lipoamidase: cobB (NCTC13489_00759).
- NAD+ <=> Nicotinamide. NAD+ + Protein N6-acetyl-L-lysine + H2O <=> Nicotinamide + Protein lysine + O-Acetyl-ADP-ribose + H+ (R10634, EC 2.3.1.286). Catalysed by NAD-dependent protein deacetylase/lipoamidase: cobB.
- dGDP <=> dGTP. dGTP + Pyruvate <=> dGDP + Phosphoenolpyruvate (R01858, EC 2.7.1.40). Catalysed by pyruvate kinase: pyk.
- dGDP <=> dGMP. ATP + dGMP <=> ADP + dGDP (R02090, EC 2.7.4.8). Catalysed by guanylate kinase: gmk.
- dCDP <=> dCMP. ATP + dCMP <=> ADP + dCDP (R01665, EC 2.7.4.25). Catalysed by CMP/dCMP kinase: cmk.
- Links Enzyme N6-(lipoyl)lysine + 4-Methyl-2-oxopentanoate and [Dihydrolipoyllysine-residue (2-methylpropanoyl)transferase] S-(3-methylbutanoyl)dihydrolipoyllysine. 4-Methyl-2-oxopentanoate + Enzyme N6-(lipoyl)lysine <=> [Dihydrolipoyllysine-residue (2-methylpropanoyl)transferase] S-(3-methylbutanoyl)dihydrolipoyllysine + CO2 (R01702, EC 1.2.4.4). Catalysed by 2-oxoisovalerate dehydrogenase E1 component: bfmBAB_1.
- L-Alanine <=> Pyruvate. L-Alanine + NAD+ + H2O <=> Pyruvate + Ammonia + NADH + H+ (R00396, EC 1.4.1.1). Catalysed by alanine dehydrogenase: ald2 (NCTC13489_00876).
- L-Alanine <=> D-Alanine (R00401, EC 5.1.1.1). Catalysed by alanine racemase: alr_1 (NCTC13489_00518); Alr-MurF fusion protein: alr_2.
- Indole <=> L-Tryptophan. L-Serine + Indole <=> L-Tryptophan + H2O (R00674, EC 4.2.1.20). Catalysed by tryptophan synthase alpha chain: trpA; tryptophan synthase beta chain: trpB.
- Pyridoxal phosphate <=> Pyridoxamine phosphate. Pyridoxamine phosphate + H2O + Oxygen <=> Pyridoxal phosphate + Ammonia + Hydrogen peroxide (R00277, EC 1.4.3.5). Catalysed by pyridoxamine 5'-phosphate oxidase: pdxH.
- D-Glucono-1,5-lactone <=> beta-D-Glucose. beta-D-Glucose + NAD+ <=> D-Glucono-1,5-lactone + NADH + H+ (R01520, EC 1.1.1.47). Catalysed by glucose 1-dehydrogenase: NCTC13489_01043.
- D-Glucono-1,5-lactone <=> beta-D-Glucose. beta-D-Glucose + NADP+ <=> D-Glucono-1,5-lactone + NADPH + H+ (R01521, EC 1.1.1.47). Catalysed by glucose 1-dehydrogenase: NCTC13489_01043.
- O-Phospho-L-serine <=> L-Cysteine. O-Phospho-L-serine + Hydrogen sulfide <=> L-Cysteine + Orthophosphate (R07274, EC 2.5.1.47). Catalysed by cysteine synthase: cysK.
- Thymidine <=> dTMP. ATP + Thymidine <=> ADP + dTMP (R01567, EC 2.7.1.21). Catalysed by thymidine kinase: tdk (NCTC13489_02174).
- dTTP <=> dTMP. dTTP + H2O <=> dTMP + Diphosphate (R11323, EC 3.6.1.-). Catalysed by nucleoside triphosphate pyrophosphatase: maf.
- Thymidine <=> dTMP. dTMP + H2O <=> Thymidine + Orthophosphate (R01569, EC 3.1.3.5). Catalysed by 5'-nucleotidase: yfkN_1, yfkN_2; 5'/3'-nucleotidase: surE.
- 3-Hydroxypimeloyl-CoA <=> 3-Oxopimeloyl-CoA. 3-Hydroxypimeloyl-CoA + NAD+ <=> 3-Oxopimeloyl-CoA + NADH + H+ (R05305, EC 1.1.1.35). Catalysed by 3-hydroxyacyl-CoA dehydrogenase: NCTC13489_00536.
- 3-Oxopimeloyl-CoA <=> Glutaryl-CoA. 3-Oxopimeloyl-CoA + CoA <=> Glutaryl-CoA + Acetyl-CoA (R05586, EC 2.3.1.16). Catalysed by acetyl-CoA acyltransferase: thlA_1.
- Biotin <=> Biotinyl-5'-AMP. ATP + Biotin <=> Diphosphate + Biotinyl-5'-AMP (R01074, EC 6.3.4.15). Catalysed by BirA family transcriptional regulator, biotin operon repressor / biotin---[acetyl-CoA-carboxylase] ligase: birA (NCTC13489_01993).
- Biotinyl-5'-AMP <=> Holo-[carboxylase]. Biotinyl-5'-AMP + Apo-[carboxylase] <=> AMP + Holo-[carboxylase] (R05145, EC 6.3.4.15). Catalysed by BirA family transcriptional regulator, biotin operon repressor / biotin---[acetyl-CoA-carboxylase] ligase: birA.
- HCO3- <=> CO2. HCO3- + H+ <=> CO2 + H2O (R10092, EC 4.2.1.1). Catalysed by carbonic anhydrase: can (NCTC13489_01900).
- Starch <=> Dextrin. Starch <=> Dextrin + Maltose (R02112, EC 3.2.1.1). Catalysed by alpha-amylase: malS (NCTC13489_00198), amyS (NCTC13489_02637).
- Maltodextrin <=> Maltose. Maltodextrin + H2O <=> Maltose (R11262, EC 3.2.1.1). Catalysed by alpha-amylase: malS, amyS.
- Maltose <=> D-Glucose. Amylose + n D-Glucose <=> n Maltose (R05196, EC 2.4.1.25). Catalysed by 4-alpha-glucanotransferase: malQ.
- 7,8-Dihydrobiopterin <=> Biopterin. 7,8-Dihydrobiopterin + NADP+ <=> Biopterin + NADPH + H+ (R12644, EC 1.5.1.33). Catalysed by pteridine reductase: folM (NCTC13489_01277).
- Tetrahydrobiopterin <=> Biopterin. Tetrahydrobiopterin + 2 NADP+ <=> Biopterin + 2 NADPH + 2 H+ (R01812, EC 1.5.1.33). Catalysed by pteridine reductase: folM.
- 4a-Hydroxytetrahydrobiopterin <=> Dihydrobiopterin. 4a-Hydroxytetrahydrobiopterin <=> Dihydrobiopterin + H2O (R04734, EC 4.2.1.96). Catalysed by 4a-hydroxytetrahydrobiopterin dehydratase: phhB (NCTC13489_00522).
- Tetrahydrobiopterin <=> 7,8-Dihydrobiopterin. Tetrahydrobiopterin + NADP+ <=> 7,8-Dihydrobiopterin + NADPH + H+ (R11765, EC 1.5.1.3, 1.5.1.33). Catalysed by dihydrofolate reductase: dhfrIII; pteridine reductase: folM.
- Naringenin <=> Naringenin 7-O-beta-D-glucoside. Naringenin 7-O-beta-D-glucoside + H2O <=> Naringenin + beta-D-Glucose (R13081, EC 3.2.1.21). Catalysed by beta-glucosidase: bglX.
- (S)-4-Hydroxymandelonitrile <=> Dhurrin. Dhurrin + H2O <=> (S)-4-Hydroxymandelonitrile + beta-D-Glucose (R10035, EC 3.2.1.21). Catalysed by beta-glucosidase: bglX.
- Trimethylamine <=> Trimethylamine N-oxide. Trimethylamine + NADPH + H+ + Oxygen <=> Trimethylamine N-oxide + NADP+ + H2O (R05623, EC 1.14.13.148). Catalysed by trimethylamine monooxygenase: pamO (NCTC13489_02194).
- Propanoate <=> Propanoyl-CoA. ATP + Propanoate + CoA <=> AMP + Diphosphate + Propanoyl-CoA (R00925, EC 6.2.1.1, 6.2.1.17). Catalysed by acetyl-CoA synthetase: acsA_1; propionyl-CoA synthetase: acsA_2 (NCTC13489_00402).
- D-Tagatose 6-phosphate <=> D-Tagatose 1,6-bisphosphate. D-Tagatose 6-phosphate + ATP <=> D-Tagatose 1,6-bisphosphate + ADP (R03236, EC 2.7.1.11). Catalysed by 6-phosphofructokinase 1: pfkA.
- D-Tagatose 6-phosphate <=> D-Tagatose 1,6-bisphosphate. CTP + D-Tagatose 6-phosphate <=> CDP + D-Tagatose 1,6-bisphosphate (R03237, EC 2.7.1.11). Catalysed by 6-phosphofructokinase 1: pfkA.
- D-Tagatose 6-phosphate <=> D-Tagatose 1,6-bisphosphate. UTP + D-Tagatose 6-phosphate <=> UDP + D-Tagatose 1,6-bisphosphate (R03238, EC 2.7.1.11). Catalysed by 6-phosphofructokinase 1: pfkA.
- D-Tagatose 6-phosphate <=> D-Tagatose 1,6-bisphosphate. ITP + D-Tagatose 6-phosphate <=> IDP + D-Tagatose 1,6-bisphosphate (R03239, EC 2.7.1.11). Catalysed by 6-phosphofructokinase 1: pfkA.
- 4-Aminobutyraldehyde <=> 4-Aminobutanoate. 4-Aminobutyraldehyde + NADP+ + H2O <=> 4-Aminobutanoate + NADPH + H+ (R01986, EC 1.2.1.3). Catalysed by aldehyde dehydrogenase (NAD+): calB, aldA.
- 4-Aminobutyraldehyde <=> 4-Aminobutanoate. 4-Aminobutyraldehyde + NAD+ + H2O <=> 4-Aminobutanoate + NADH + H+ (R02549, EC 1.2.1.3). Catalysed by aldehyde dehydrogenase (NAD+): calB, aldA.
- L-Glutamate 5-semialdehyde <=> L-Glutamate. L-Glutamate 5-semialdehyde + NAD+ + H2O <=> L-Glutamate + NADH + H+ (R00245, EC 1.2.1.88). Catalysed by 1-pyrroline-5-carboxylate dehydrogenase: rocA1.
- 3'-Phosphoadenylyl sulfate <=> Adenylyl sulfate. 3'-Phosphoadenylyl sulfate + H2O <=> Adenylyl sulfate + Orthophosphate (R00508, EC 3.1.3.7). Catalysed by bifunctional oligoribonuclease and PAP phosphatase NrnA: nrnA (NCTC13489_02692).
- UDP-L-arabinose <=> UDP-L-arabinofuranose (R09009, EC 5.4.99.9). Catalysed by UDP-galactopyranose mutase: rfbD_1.
- sn-Glycerol 3-phosphate <=> Glycerone phosphate. sn-Glycerol 3-phosphate + NAD+ <=> Glycerone phosphate + NADH + H+ (R00842, EC 1.1.1.94). Catalysed by glycerol-3-phosphate dehydrogenase (NAD(P)+): gpsA (NCTC13489_01049).
- sn-Glycerol 3-phosphate <=> Glycerone phosphate. sn-Glycerol 3-phosphate + NADP+ <=> Glycerone phosphate + NADPH + H+ (R00844, EC 1.1.1.94). Catalysed by glycerol-3-phosphate dehydrogenase (NAD(P)+): gpsA.
- Cardiolipin <=> Phosphatidylglycerol. 2 Phosphatidylglycerol <=> Cardiolipin + Glycerol (R07390, EC 2.7.8.-). Catalysed by cardiolipin synthase A/B: cls (NCTC13489_02193).
- D-Glucose 6-phosphate <=> D-Glucose. ATP + D-Glucose <=> ADP + D-Glucose 6-phosphate (R00299, EC 2.7.1.2). Catalysed by glucokinase: glk; glucokinase: glcK.
- D-Glucose 6-phosphate <=> D-Fructose 6-phosphate (R00771, EC 5.3.1.9). Catalysed by glucose-6-phosphate isomerase: pgi.
- Glutathione <=> Cys-Gly. Glutathione + H2O <=> Cys-Gly + L-Glutamate (R00494, EC 3.4.19.13). Catalysed by gamma-glutamyltranspeptidase / glutathione hydrolase: ggt (NCTC13489_00932).
- Cys-Gly <=> Glycine + L-Cysteine. Cys-Gly + H2O <=> L-Cysteine + Glycine (R00899, EC 3.4.11.1, 3.4.11.2, 3.4.13.-). Catalysed by leucyl aminopeptidase: pepA_1 (NCTC13489_00739), pepA_2 (NCTC13489_01068); aminopeptidase N: pepN_3 (NCTC13489_02897); dipeptidase D: pepD (NCTC13489_00984).
- Glutathione <=> (5-L-Glutamyl)-L-amino acid. Glutathione + L-Amino acid <=> Cys-Gly + (5-L-Glutamyl)-L-amino acid (R01262, EC 2.3.2.2). Catalysed by gamma-glutamyltranspeptidase / glutathione hydrolase: ggt.
- R-S-Glutathione <=> R-S-Cysteinylglycine. R-S-Glutathione + H2O <=> R-S-Cysteinylglycine + L-Glutamate (R03916, EC 2.3.2.2). Catalysed by gamma-glutamyltranspeptidase / glutathione hydrolase: ggt.
- R-S-Cysteinylglycine <=> S-Substituted L-cysteine. R-S-Cysteinylglycine + H2O <=> S-Substituted L-cysteine + Glycine (R04951, EC 3.4.11.1, 3.4.11.2, 3.4.13.-). Catalysed by leucyl aminopeptidase: pepA_1, pepA_2; aminopeptidase N: pepN_3; dipeptidase D: pepD.
- Glutathione disulfide <=> Glutathione. Hydrogen peroxide + 2 Glutathione <=> Glutathione disulfide + 2 H2O (R00274, EC 1.11.1.9). Catalysed by glutathione peroxidase: bsaA (NCTC13489_00834).
- L-Asparagine <=> L-Aspartate. L-Asparagine + H2O <=> L-Aspartate + Ammonia (R00485, EC 3.5.1.1). Catalysed by L-asparaginase: ansB (NCTC13489_00269), ansA (NCTC13489_01329); L-asparaginase / beta-aspartyl-peptidase: iaaA (NCTC13489_00874).
- L-Asparagine <=> L-Aspartate. ATP + L-Aspartate + L-Glutamine + H2O <=> AMP + Diphosphate + L-Asparagine + L-Glutamate (R00578, EC 6.3.5.4). Catalysed by asparagine synthase (glutamine-hydrolysing): asnB_2 (NCTC13489_01883), NCTC13489_02359.
- ITP <=> IDP. ATP + IDP <=> ADP + ITP (R00722, EC 2.7.4.6). Catalysed by nucleoside-diphosphate kinase: ndk.
- Ethanol <=> Acetaldehyde. Ethanol + NADP+ <=> Acetaldehyde + NADPH + H+ (R00746, EC 1.1.1.2). Catalysed by alcohol dehydrogenase (NADP+): adhC2 (NCTC13489_02636).
- D-Ribose <=> D-Ribose 5-phosphate. ATP + D-Ribose <=> ADP + D-Ribose 5-phosphate (R01051, EC 2.7.1.15). Catalysed by ribokinase: rbsK (NCTC13489_01738).
- O-Acetyl-L-homoserine <=> L-Homocysteine. O-Acetyl-L-homoserine + Hydrogen sulfide <=> L-Homocysteine + Acetate (R01287, EC 2.5.1.49). Catalysed by O-acetylhomoserine (thiol)-lyase: mdeA_2.
- 2-Oxosuccinamate <=> Oxaloacetate. 2-Oxosuccinamate + H2O <=> Oxaloacetate + Ammonia (R00348, EC 3.5.1.3). Catalysed by omega-amidase: ramA_2.
- Acyl-[acyl-carrier protein] <=> trans-2,3-Dehydroacyl-[acyl-carrier protein]. Acyl-[acyl-carrier protein] + NADP+ <=> trans-2,3-Dehydroacyl-[acyl-carrier protein] + NADPH + H+ (R01404, EC 1.3.1.10, 1.3.1.104). Catalysed by enoyl-[acyl-carrier protein] reductase I: fabI; enoyl-[acyl-carrier protein] reductase III: fabL.
- Cob(I)alamin <=> Cobamide coenzyme. ATP + Cob(I)alamin <=> Triphosphate + Cobamide coenzyme (R01492, EC 2.5.1.17). Catalysed by cob(I)alamin adenosyltransferase: yvqK.
- Deoxycytidine <=> dCMP. dCMP + H2O <=> Deoxycytidine + Orthophosphate (R01664, EC 3.1.3.5). Catalysed by 5'-nucleotidase: yfkN_1, yfkN_2; 5'/3'-nucleotidase: surE.
- Deoxycytidine <=> dCMP. ATP + Deoxycytidine <=> ADP + dCMP (R01666, EC 2.7.1.74). Catalysed by deoxyadenosine/deoxycytidine kinase: dck.
- Pyridoxal <=> Pyridoxamine. Pyridoxamine + H2O + Oxygen <=> Pyridoxal + Ammonia + Hydrogen peroxide (R01710, EC 1.4.3.5). Catalysed by pyridoxamine 5'-phosphate oxidase: pdxH.
- Pyridoxal <=> Pyridoxine. Pyridoxine + Oxygen <=> Pyridoxal + Hydrogen peroxide (R01711, EC 1.4.3.5). Catalysed by pyridoxamine 5'-phosphate oxidase: pdxH.
- O-Acetyl-L-homoserine <=> L-Homoserine. Acetyl-CoA + L-Homoserine <=> CoA + O-Acetyl-L-homoserine (R01776, EC 2.3.1.31). Catalysed by homoserine O-acetyltransferase/O-succinyltransferase: metX.
- O-Acetyl-L-homoserine <=> L-Homocysteine. O-Acetyl-L-homoserine + Thiosulfate + Thioredoxin + H+ <=> L-Homocysteine + Sulfite + Thioredoxin disulfide + Acetate (R02026). Catalysed by O-acetylhomoserine (thiol)-lyase: mdeA_2.
- Imidazole-4-acetaldehyde <=> Imidazole-4-acetate. Imidazole-4-acetaldehyde + NAD+ + H2O <=> Imidazole-4-acetate + NADH + H+ (R04065, EC 1.2.1.3). Catalysed by aldehyde dehydrogenase (NAD+): calB, aldA.
- Nicotinamide-beta-riboside <=> Nicotinamide. Nicotinamide-beta-riboside + Orthophosphate <=> Nicotinamide + alpha-D-Ribose 1-phosphate (R02294, EC 2.4.2.1). Catalysed by purine-nucleoside phosphorylase: punA; purine-nucleoside phosphorylase: deoD.
- Nicotinamide-beta-riboside <=> Nicotinamide D-ribonucleotide. Nicotinamide D-ribonucleotide + H2O <=> Nicotinamide-beta-riboside + Orthophosphate (R02323, EC 3.1.3.5). Catalysed by 5'-nucleotidase: yfkN_1, yfkN_2; 5'/3'-nucleotidase: surE.
- Nicotinamide D-ribonucleotide <=> NAD+. ATP + Nicotinamide D-ribonucleotide <=> Diphosphate + NAD+ (R00137, EC 2.7.7.18). Catalysed by nicotinate-nucleotide adenylyltransferase: nadD.
- Deoxycytidine <=> Deoxyuridine. Deoxycytidine + H2O <=> Deoxyuridine + Ammonia (R02485, EC 3.5.4.5). Catalysed by cytidine deaminase: cdd.
- Deoxyuridine <=> dUMP. ATP + Deoxyuridine <=> ADP + dUMP (R02099, EC 2.7.1.21). Catalysed by thymidine kinase: tdk.
- Deoxyuridine <=> dUMP. dUMP + H2O <=> Deoxyuridine + Orthophosphate (R02102, EC 3.1.3.5). Catalysed by 5'-nucleotidase: yfkN_1, yfkN_2; 5'/3'-nucleotidase: surE.
- Deoxyuridine <=> Uracil. Deoxyuridine + Orthophosphate <=> Uracil + 2-Deoxy-D-ribose 1-phosphate (R02484, EC 2.4.2.3, 2.4.2.1). Catalysed by uridine phosphorylase: udp; purine-nucleoside phosphorylase: punA; purine-nucleoside phosphorylase: deoD.
- beta-D-Fructose 6-phosphate <=> alpha-D-Glucose 6-phosphate. alpha-D-Glucose 6-phosphate <=> beta-D-Fructose 6-phosphate (R02740, EC 5.3.1.9). Catalysed by glucose-6-phosphate isomerase: pgi.
- 2-Deoxy-D-ribose 5-phosphate <=> D-Glyceraldehyde 3-phosphate. 2-Deoxy-D-ribose 5-phosphate <=> D-Glyceraldehyde 3-phosphate + Acetaldehyde (R01066, EC 4.1.2.4). Catalysed by deoxyribose-phosphate aldolase: deoC (NCTC13489_02864).
- 2-Deoxy-D-ribose 5-phosphate <=> Deoxyribose. 2-Deoxy-D-ribose 5-phosphate + ADP <=> Deoxyribose + ATP (R02750, EC 2.7.1.15). Catalysed by ribokinase: rbsK.
- 3-Oxoacyl-[acyl-carrier protein] <=> (3R)-3-Hydroxyacyl-[acyl-carrier protein]. (3R)-3-Hydroxyacyl-[acyl-carrier protein] + NADP+ <=> 3-Oxoacyl-[acyl-carrier protein] + NADPH + H+ (R02767, EC 1.1.1.100). Catalysed by 3-oxoacyl-[acyl-carrier protein] reductase: fabG1, fabG_2, fabG_3.
- (3R)-3-Hydroxyacyl-[acyl-carrier protein] <=> trans-2,3-Dehydroacyl-[acyl-carrier protein]. (3R)-3-Hydroxyacyl-[acyl-carrier protein] <=> trans-2,3-Dehydroacyl-[acyl-carrier protein] + H2O (R10208, EC 4.2.1.59). Catalysed by 3-hydroxyacyl-[acyl-carrier-protein] dehydratase: fabZ; UDP-3-O-[3-hydroxymyristoyl] N-acetylglucosamine deacetylase / 3-hydroxyacyl-[acyl-carrier-protein] dehydratase: lpxC.
- UDP-N-acetylmuramoyl-L-alanine <=> UDP-N-acetylmuramoyl-L-alanyl-D-glutamate. ATP + UDP-N-acetylmuramoyl-L-alanine + D-Glutamate <=> ADP + Orthophosphate + UDP-N-acetylmuramoyl-L-alanyl-D-glutamate (R02783, EC 6.3.2.9). Catalysed by UDP-N-acetylmuramoylalanine--D-glutamate ligase: murD (NCTC13489_02235).
- UDP-N-acetylmuramoyl-L-alanyl-gamma-D-glutamyl-L-lysine <=> UDPMurNAc(oyl-L-Ala-D-gamma-Glu-L-Lys-D-Ala-D-Ala). ATP + UDP-N-acetylmuramoyl-L-alanyl-gamma-D-glutamyl-L-lysine + D-Alanyl-D-alanine <=> ADP + Orthophosphate + UDPMurNAc(oyl-L-Ala-D-gamma-Glu-L-Lys-D-Ala-D-Ala) (R04573, EC 6.3.2.10). Catalysed by Alr-MurF fusion protein: alr_2; UDP-N-acetylmuramoyl-tripeptide--D-alanyl-D-alanine ligase: murF.
- UDPMurNAc(oyl-L-Ala-D-gamma-Glu-L-Lys-D-Ala-D-Ala) <=> MurAc(oyl-L-Ala-D-gamma-Glu-L-Lys-D-Ala-D-Ala)-diphospho-undecaprenol. UDPMurNAc(oyl-L-Ala-D-gamma-Glu-L-Lys-D-Ala-D-Ala) + di-trans,poly-cis-Undecaprenyl phosphate <=> UMP + MurAc(oyl-L-Ala-D-gamma-Glu-L-Lys-D-Ala-D-Ala)-diphospho-undecaprenol (R05629, EC 2.7.8.13). Catalysed by phospho-N-acetylmuramoyl-pentapeptide-transferase: mraY.
- MurAc(oyl-L-Ala-D-gamma-Glu-L-Lys-D-Ala-D-Ala)-diphospho-undecaprenol <=> Undecaprenyl-diphospho-N-acetylmuramoyl-(N-acetylglucosamine)-L-alanyl-gamma-D-glutamyl-L-lysyl-D-alanyl-D-alanine. MurAc(oyl-L-Ala-D-gamma-Glu-L-Lys-D-Ala-D-Ala)-diphospho-undecaprenol + UDP-N-acetyl-alpha-D-glucosamine <=> Undecaprenyl-diphospho-N-acetylmuramoyl-(N-acetylglucosamine)-L-alanyl-gamma-D-glutamyl-L-lysyl-D-alanyl-D-alanine + UDP (R05662, EC 2.4.1.227). Catalysed by UDP-N-acetylglucosamine--N-acetylmuramyl-(pentapeptide) pyrophosphoryl-undecaprenol N-acetylglucosamine transferase: murG.
- Pantetheine <=> Pantetheine 4'-phosphate. ATP + Pantetheine <=> ADP + Pantetheine 4'-phosphate (R02971, EC 2.7.1.33). Catalysed by type III pantothenate kinase: coaX.
- UDP-N-acetylmuramoyl-L-alanine <=> UDP-N-acetylmuramate. ATP + UDP-N-acetylmuramate + L-Alanine <=> ADP + Orthophosphate + UDP-N-acetylmuramoyl-L-alanine (R03193, EC 6.3.2.8). Catalysed by UDP-N-acetylmuramate--alanine ligase: murC_1 (NCTC13489_02176), murC_2 (NCTC13489_02232).
- 4-Trimethylammoniobutanal <=> 4-Trimethylammoniobutanoate. 4-Trimethylammoniobutanal + NAD+ + H2O <=> 4-Trimethylammoniobutanoate + NADH + H+ (R03283, EC 1.2.1.3). Catalysed by aldehyde dehydrogenase (NAD+): calB, aldA.
- 3'-AMP <=> Adenosine. 3'-AMP + H2O <=> Adenosine + Orthophosphate (R01562, EC 3.1.3.6). Catalysed by 5'/3'-nucleotidase: surE.
- 3'-UMP <=> Uridine. 3'-UMP + H2O <=> Uridine + Orthophosphate (R01877, EC 3.1.3.6). Catalysed by 5'/3'-nucleotidase: surE.
- Carbamate <=> Carbamoyl phosphate. ATP + Carbamate <=> ADP + Carbamoyl phosphate (R01395, EC 6.3.5.5). Catalysed by carbamoyl-phosphate synthase large subunit: carB; carbamoyl-phosphate synthase small subunit: carA.
- D-Allose 6-phosphate <=> D-Allulose 6-phosphate (R09030, EC 5.3.1.6). Catalysed by ribose 5-phosphate isomerase B: rpiB_1, rpiB_2.
- L-Selenocysteine <=> L-Alanine + Hydrogen selenide. L-Selenocysteine + Reduced acceptor <=> Hydrogen selenide + L-Alanine + Acceptor (R03599, EC 4.4.1.16). Catalysed by cysteine desulfurase / selenocysteine lyase: sufS (NCTC13489_02063).
- Glutaminyl-tRNA <=> L-Glutamine. ATP + L-Glutamine + tRNA(Gln) <=> AMP + Diphosphate + Glutaminyl-tRNA (R03652, EC 6.1.1.18). Catalysed by glutaminyl-tRNA synthetase: glnS (NCTC13489_02779).
- 3'-CMP <=> Cytidine. 3'-CMP + H2O <=> Cytidine + Orthophosphate (R02370, EC 3.1.3.6). Catalysed by 5'/3'-nucleotidase: surE.
- 5-Hydroxyindoleacetaldehyde <=> 5-Hydroxyindoleacetate. 5-Hydroxyindoleacetaldehyde + NAD+ + H2O <=> 5-Hydroxyindoleacetate + H+ + NADH (R04903, EC 1.2.1.3). Catalysed by aldehyde dehydrogenase (NAD+): calB, aldA.
- Se-Methyl-L-selenocysteine <=> Methaneselenol. Se-Methyl-L-selenocysteine + H2O <=> Pyruvate + Ammonia + Methaneselenol (R09366, EC 4.4.1.1). Catalysed by cystathionine gamma-lyase: metC.
- Selenohomocysteine <=> L-Selenomethionine. Selenohomocysteine + 5-Methyltetrahydropteroyltri-L-glutamate <=> L-Selenomethionine + Tetrahydropteroyltri-L-glutamate (R09365, EC 2.1.1.13). Catalysed by 5-methyltetrahydrofolate--homocysteine methyltransferase: metH_1, metH_2.
- L-Selenomethionine <=> Methaneselenol. L-Selenomethionine + H2O <=> Methaneselenol + Ammonia + 2-Oxobutanoate (R04770, EC 4.4.1.1, 4.4.1.11). Catalysed by cystathionine gamma-lyase: metC; methionine-gamma-lyase: mdeA_1.
- L-Selenomethionine <=> Selenomethionyl-tRNA(Met). ATP + L-Selenomethionine + tRNA(Met) <=> AMP + Diphosphate + Selenomethionyl-tRNA(Met) (R04773, EC 6.1.1.10). Catalysed by methionyl-tRNA synthetase: metG (NCTC13489_00007).
- Guanosine 3'-phosphate <=> Guanosine. Guanosine 3'-phosphate + H2O <=> Guanosine + Orthophosphate (R02148, EC 3.1.3.6). Catalysed by 5'/3'-nucleotidase: surE.
- trans-3-Chloroacrylic acid <=> trans-3-Chloroallyl aldehyde. trans-3-Chloroallyl aldehyde + H2O <=> trans-3-Chloroacrylic acid + 2 H+ (R05237, EC 1.2.1.3). Catalysed by aldehyde dehydrogenase (NAD+): calB, aldA.
- cis-3-Chloroacrylic acid <=> cis-3-Chloroallyl aldehyde. cis-3-Chloroallyl aldehyde + H2O <=> cis-3-Chloroacrylic acid + 2 H+ (R05238, EC 1.2.1.3). Catalysed by aldehyde dehydrogenase (NAD+): calB, aldA.
- Chloroacetic acid <=> Chloroacetaldehyde. Chloroacetaldehyde + NAD+ + H2O <=> Chloroacetic acid + NADH + H+ (R05286, EC 1.2.1.3). Catalysed by aldehyde dehydrogenase (NAD+): calB, aldA.
- L-Allothreonine <=> Glycine. L-Allothreonine <=> Glycine + Acetaldehyde (R06171, EC 4.1.2.48). Catalysed by threonine aldolase: ltaE.
- (R)-Lipoate <=> Lipoyl-AMP. ATP + (R)-Lipoate <=> Diphosphate + Lipoyl-AMP (R07770, EC 6.3.1.20). Catalysed by lipoate---protein ligase: lplJ.
- Linamarin <=> Acetone cyanohydrin. Linamarin + H2O <=> Acetone cyanohydrin + beta-D-Glucose (R10040, EC 3.2.1.21). Catalysed by beta-glucosidase: bglX.
- (S)-2-Aminobutanoate <=> 2-Oxobutanoate. (S)-2-Aminobutanoate + 2-Oxoglutarate <=> 2-Oxobutanoate + L-Glutamate (R10991, EC 2.6.1.42). Catalysed by branched-chain amino acid aminotransferase: ilvK.
- (R)-Lipoate <=> Enzyme N6-(lipoyl)lysine. ATP + (R)-Lipoate + [Lipoyl-carrier protein]-L-lysine <=> Protein N6-(lipoyl)lysine + AMP + Diphosphate (R11143, EC 6.3.1.20). Catalysed by lipoate---protein ligase: lplJ.
- H. pylori KDO2-lipid IVA <=> Stearoyl-KDO2-lipid IVA. Octadecanoyl-[acyl-carrier protein] + H. pylori KDO2-lipid IVA <=> Stearoyl-KDO2-lipid IVA + Acyl-carrier protein (R12193, EC 2.3.1.-). Catalysed by Kdo2-lipid IVA lauroyltransferase/acyltransferase: NCTC13489_00249.
- (R)-Lipoate <=> Lipoylprotein. ATP + (R)-Lipoate + Glycine cleavage system H <=> Lipoylprotein + AMP + Diphosphate (R12433, EC 6.3.1.20). Catalysed by lipoate---protein ligase: lplJ.
- Dihydrolipoate <=> Dihydrolipoyl-AMP. ATP + Dihydrolipoate <=> Dihydrolipoyl-AMP + Diphosphate (R12434). Catalysed by lipoate---protein ligase: lplJ.
- Daidzin <=> Daidzein. Daidzin + H2O <=> Daidzein + beta-D-Glucose (R13051, EC 3.2.1.21). Catalysed by beta-glucosidase: bglX.
- Acyl-[acyl-carrier protein] + Malonyl-[acyl-carrier protein] <=> 3-Oxoacyl-[acyl-carrier protein] + CO2 + Acyl-carrier protein (R02768, EC 2.3.1.179, 2.3.1.41). Catalysed by 3-oxoacyl-[acyl-carrier-protein] synthase I: fabB; 3-oxoacyl-[acyl-carrier-protein] synthase II: fabF.

Other genes on the map:
- ctaDII (NCTC13489_01465): cytochrome c oxidase cbb3-type subunit I [K00404; EC 7.1.1.9]
- adhB (NCTC13489_01464): cytochrome c oxidase cbb3-type subunit II [K00405]
- ccoP (NCTC13489_02367): cytochrome c oxidase cbb3-type subunit III [K00406]
- atpB (NCTC13489_00284): F-type H+-transporting ATPase subunit a [K02108]
- atpF (NCTC13489_00286): F-type H+-transporting ATPase subunit b [K02109]
- atpE (NCTC13489_00285): F-type H+-transporting ATPase subunit c [K02110]
- atpA (NCTC13489_00288): F-type H+/Na+-transporting ATPase subunit alpha [K02111; EC 7.1.2.2, 7.2.2.1]
- atpD (NCTC13489_00709): F-type H+/Na+-transporting ATPase subunit beta [K02112; EC 7.1.2.2, 7.2.2.1]
- atpH (NCTC13489_00287): F-type H+-transporting ATPase subunit delta [K02113]
- atpC (NCTC13489_00710): F-type H+-transporting ATPase subunit epsilon [K02114]
- atpG (NCTC13489_00289): F-type H+-transporting ATPase subunit gamma [K02115]
- penA (NCTC13489_02238): cell division protein FtsI (penicillin-binding protein 3) [K03587; EC 3.4.16.4]
- pbpD (NCTC13489_00582): peptidoglycan glycosyltransferase [K03814; EC 2.4.99.28]
- mrcA (NCTC13489_02136): penicillin-binding protein 1A [K05366; EC 2.4.99.28, 3.4.16.4]
- ftsI (NCTC13489_02121): penicillin-binding protein 2 [K05515; EC 3.4.16.4]
- NCTC13489_02724: Cytochrome c551 [K08738]

This pathway is Metabolic pathways - Kaistella antarctica.
KEGG pathway cant01100

Modules complete in this genome:
- Cysteine biosynthesis, serine => cysteine (M00021)
- Tryptophan biosynthesis, chorismate => tryptophan (M00023)
- C10-C20 isoprenoid biosynthesis, bacteria (M00364)
- Histidine biosynthesis, PRPP => histidine (M00026)
- Methionine degradation (M00035)
- De novo purine biosynthesis, PRPP + glutamine => IMP (M00048)
- Adenine ribonucleotide biosynthesis, IMP => ADP,ATP (M00049)
- Guanine ribonucleotide biosynthesis, IMP => GDP,GTP (M00050)
- Pyrimidine ribonucleotide biosynthesis, UMP => UDP/UTP,CDP/CTP (M00052)
- Cytochrome c oxidase, cbb3-type (M00156)
- Deoxyribonucleotide biosynthesis, ADP/GDP/CDP/UDP => dATP/dGTP/dCTP/dUTP (M00053)
- CMP-KDO biosynthesis, ribulose-5P => CMP-KDO (M00063)
- C1-unit interconversion, prokaryotes (M00140)
- Cysteine biosynthesis, homocysteine + serine => cysteine (M00338)
- Histidine degradation, histidine => N-formiminoglutamate => glutamate (M00045)
- Citrate cycle, first carbon oxidation, oxaloacetate => 2-oxoglutarate (M00010)
- Citrate cycle, second carbon oxidation, 2-oxoglutarate => oxaloacetate (M00011)
- Glyoxylate cycle (M00012)
- Glycolysis, core module involving three-carbon compounds (M00002)
- Gluconeogenesis, oxaloacetate => fructose-6P (M00003)
- PRPP biosynthesis, ribose-5P => PRPP (M00005)
- Pentose phosphate pathway, oxidative phase, glucose-6P => ribulose-5P (M00006)
- Glycolysis (Embden-Meyerhof pathway), glucose => pyruvate (M00001)
- NAD biosynthesis, aspartate => quinolinate => NAD (M00115)
- Pentose phosphate pathway, non-oxidative phase, fructose-6P => ribose-5P (M00007)
- Coenzyme A biosynthesis, pantothenate => CoA (M00120)
- Lycopene biosynthesis, geranylgeranyl-PP => lycopene (M00097)
- Glycine cleavage system (M00621)
- F-type ATPase, prokaryotes and chloroplasts (M00157)
- Fatty acid biosynthesis, initiation (M00082)
- Fatty acid biosynthesis, elongation (M00083)
- CAM (Crassulacean acid metabolism), dark (M00168)
- Pyruvate oxidation, pyruvate => acetyl-CoA (M00307)
- Phosphatidylethanolamine (PE) biosynthesis, PA => PS => PE (M00093)
- dTDP-L-Rha biosynthesis, Glc-1P => dTDP-L-Rha (M00793)
- Glycogen biosynthesis, glucose-1P => glycogen/starch (M00854)
- Lipoic acid biosynthesis, plants and bacteria, octanoyl-ACP => dihydrolipoyl-E2/H (M00881)
- Proline degradation, proline => glutamate (M00970)
- UDP-GalNAcA biosynthesis, UDP-GlcNAc => UDP-GalNAcA (M01036)
- UDP-GlcA/GalA biosynthesis, UDP-Glc => UDP-GlcA => UDP-GalA (M00999)
- UDP-Galf biosynthesis, UDP-Glc => UDP-Galf (M01004)
- Zeaxanthin biosynthesis, lycopene => beta-carotene => zeaxanthin (M01045)
- GDP-Man biosynthesis, Fru-6P => GDP-Man (M01000)
